One subsystem of AGORA2 Escherichia coli KTE218, a genome-scale metabolic model of Escherichia coli KTE218, version 2.01: 1135 reactions (part 3 of 6).

- cerivastatin-M1-glucuronide [extracellular space] ⇌ cerivastatin-M1-glucuronide [periplasm]. cerivastatin-M1-glucuronide diffusion extracellular to periplasm, no gene assigned.
- cerivastatin-M1-glucuronide [periplasm] + H+ [periplasm] → cerivastatin-M1-glucuronide [cytosol] + H+ [cytosol]. Glucuronate transport in via proton symport cerivastatin-M1-glucuronide, periplasmatic, no gene assigned.
- cerivastatin-M23-glucuronide [extracellular space] ⇌ cerivastatin-M23-glucuronide [periplasm]. cerivastatin-M23-glucuronide diffusion extracellular to periplasm, no gene assigned.
- cerivastatin-M23-glucuronide [periplasm] + H+ [periplasm] → cerivastatin-M23-glucuronide [cytosol] + H+ [cytosol]. Glucuronate transport in via proton symport cerivastatin-M23-glucuronide, periplasmatic, no gene assigned.
- Cytidine [extracellular space] ⇌ Cytidine [periplasm]. Cytidine diffusion extracellular to periplasm, no gene assigned.
- Cytidine [periplasm] + H+ [periplasm] ⇌ Cytidine [cytosol] + H+ [cytosol]. Cytidine Transport in via Proton Symport, Reversible, periplasmatic, no gene assigned.
- Deaminated Amiodarone Glucuronide (M14) [extracellular space] ⇌ Deaminated Amiodarone Glucuronide (M14) [periplasm]. Deaminated Amiodarone Glucuronide (M14) diffusion extracellular to periplasm, no gene assigned.
- Deaminated Amiodarone Glucuronide (M14) [periplasm] + H+ [periplasm] → Deaminated Amiodarone Glucuronide (M14) [cytosol] + H+ [cytosol]. Glucuronate transport in via proton symport Deaminated Amiodarone Glucuronide (M14), periplasmatic, no gene assigned.
- Deaminated Amiodarone (M5) [cytosol] → Deaminated Amiodarone (M5) [periplasm]. beta-glucuronidase reaction product export Deaminated Amiodarone (M5), periplasmatic, no gene assigned.
- Deaminated Amiodarone (M5) [extracellular space] ⇌ Deaminated Amiodarone (M5) [periplasm]. Deaminated Amiodarone (M5) diffusion extracellular to periplasm, no gene assigned.
- 2-deoxyadenosine [extracellular space] ⇌ 2-deoxyadenosine [periplasm]. 2-deoxyadenosine diffusion extracellular to periplasm, no gene assigned.
- 2-deoxyadenosine [periplasm] + H+ [periplasm] ⇌ 2-deoxyadenosine [cytosol] + H+ [cytosol]. deoxyadenosine transport in via proton symport reversible, periplasmatic, no gene assigned.
- Diclofenac Acyl Glucuronide [extracellular space] ⇌ Diclofenac Acyl Glucuronide [periplasm]. Diclofenac Acyl Glucuronide diffusion extracellular to periplasm, no gene assigned.
- Diclofenac Acyl Glucuronide [periplasm] + H+ [periplasm] → Diclofenac Acyl Glucuronide [cytosol] + H+ [cytosol]. Glucuronate transport in via proton symport Diclofenac Acyl Glucuronide, periplasmatic, no gene assigned.
- Diclofenac [cytosol] → Diclofenac [periplasm]. beta-glucuronidase reaction product export Diclofenac, periplasmatic, no gene assigned.
- Diclofenac [extracellular space] ⇌ Diclofenac [periplasm]. Diclofenac diffusion extracellular to periplasm, no gene assigned.
- deoxycholic acid [extracellular space] ⇌ deoxycholic acid [periplasm]. deoxycholic acid diffusion extracellular to periplasm, no gene assigned.
- Deoxycytidine [extracellular space] ⇌ Deoxycytidine [periplasm]. Deoxycytidine diffusion extracellular to periplasm, no gene assigned.
- Deoxycytidine [periplasm] + H+ [periplasm] ⇌ Deoxycytidine [cytosol] + H+ [cytosol]. deoxycytidine transport in via proton symport reversible, periplasmatic, no gene assigned.
- Di-N-Desethylamiodarone Glucuronide Conjugate (DDEA_Glc) [extracellular space] ⇌ Di-N-Desethylamiodarone Glucuronide Conjugate (DDEA_Glc) [periplasm]. Di-N-Desethylamiodarone Glucuronide Conjugate (DDEA_Glc)  diffusion extracellular to periplasm, no gene assigned.
- Di-N-Desethylamiodarone Glucuronide Conjugate (DDEA_Glc) [periplasm] + H+ [periplasm] → Di-N-Desethylamiodarone Glucuronide Conjugate (DDEA_Glc) [cytosol] + H+ [cytosol]. Glucuronate transport in via proton symport Di-N-Desethylamiodarone Glucuronide Conjugate (DDEA_Glc), periplasmatic, no gene assigned.
- Di-N-Desethylamiodarone (DDEA) [cytosol] → Di-N-Desethylamiodarone (DDEA) [periplasm]. beta-glucuronidase reaction product export Di-N-Desethylamiodarone (DDEA), periplasmatic, no gene assigned.
- Di-N-Desethylamiodarone (DDEA) [extracellular space] ⇌ Di-N-Desethylamiodarone (DDEA) [periplasm]. Di-N-Desethylamiodarone (DDEA)  diffusion extracellular to periplasm, no gene assigned.
- Desmethylastemozole Glucuronide [extracellular space] ⇌ Desmethylastemozole Glucuronide [periplasm]. Desmethylastemozole Glucuronide diffusion extracellular to periplasm, no gene assigned.
- Desmethylastemozole Glucuronide [periplasm] + H+ [periplasm] → Desmethylastemozole Glucuronide [cytosol] + H+ [cytosol]. Glucuronate transport in via proton symport Desmethylastemozole Glucuronide, periplasmatic, no gene assigned.
- Desmethylastemizole [cytosol] → Desmethylastemizole [periplasm]. beta-glucuronidase reaction product export Desmethylastemizole, periplasmatic, no gene assigned.
- Desmethylastemizole [extracellular space] ⇌ Desmethylastemizole [periplasm]. Desmethylastemizole diffusion extracellular to periplasm, no gene assigned.
- Gemcitabine [extracellular space] ⇌ Gemcitabine [periplasm]. Gemcitabine diffusion extracellular to periplasm, no gene assigned.
- Gemcitabine + H2O + H+ → 2,2-Difluorodeoxyuridine + Ammonium in the periplasm. Cytidine Deaminase (Gemcitabine), periplasmatic, no gene assigned.
- 2,2-Difluorodeoxyuridine [extracellular space] ⇌ 2,2-Difluorodeoxyuridine [periplasm]. 2,2-Difluorodeoxyuridine diffusion extracellular to periplasm, no gene assigned.
- glycochenodeoxycholate [extracellular space] ⇌ glycochenodeoxycholate [periplasm]. glycochenodeoxycholate diffusion extracellular to periplasm, no gene assigned.
- Deoxyguanosine [extracellular space] ⇌ Deoxyguanosine [periplasm]. Deoxyguanosine diffusion extracellular to periplasm, no gene assigned.
- Deoxyguanosine [periplasm] + H+ [periplasm] → Deoxyguanosine [cytosol] + H+ [cytosol]. deoxyguanosine transport in via proton symport, periplasmatic, no gene assigned.
- 5,6-Dihydro-5-fluorouracil [extracellular space] ⇌ 5,6-Dihydro-5-fluorouracil [periplasm]. 5,6-Dihydro-5-fluorouracil diffusion extracellular to periplasm, no gene assigned.
- 5,6-Dihydro-5-fluorouracil [periplasm] ⇌ 5,6-Dihydro-5-fluorouracil [cytosol]. 5,6-Dihydro 5-Fluoro Uracil Transport via Faciliated Diffusion, periplasmatic, no gene assigned.
- Digoxin 16-Glucuronide [extracellular space] ⇌ Digoxin 16-Glucuronide [periplasm]. Digoxin 16-Glucuronide diffusion extracellular to periplasm, no gene assigned.
- Digoxin 16-Glucuronide [periplasm] + H+ [periplasm] → Digoxin 16-Glucuronide [cytosol] + H+ [cytosol]. Glucuronate transport in via proton symport Digoxin 16-Glucuronide, periplasmatic, no gene assigned.
- Digoxin [cytosol] → Digoxin [periplasm]. beta-glucuronidase reaction product export Digoxin, periplasmatic, no gene assigned.
- Digoxin [extracellular space] ⇌ Digoxin [periplasm]. Digoxin diffusion extracellular to periplasm, no gene assigned.
- Deoxyinosine [extracellular space] ⇌ Deoxyinosine [periplasm]. Deoxyinosine diffusion extracellular to periplasm, no gene assigned.
- Deoxyinosine [periplasm] + H+ [periplasm] → Deoxyinosine [cytosol] + H+ [cytosol]. deoxyinosine transport in via proton symport, periplasmatic, no gene assigned.
- Deleobuvir Glucuronide [extracellular space] ⇌ Deleobuvir Glucuronide [periplasm]. Deleobuvir Glucuronide diffusion extracellular to periplasm, no gene assigned.
- Deleobuvir Glucuronide [periplasm] + H+ [periplasm] → Deleobuvir Glucuronide [cytosol] + H+ [cytosol]. Glucuronate transport in via proton symport Deleobuvir Glucuronide, periplasmatic, no gene assigned.
- Deleobuvir [cytosol] → Deleobuvir [periplasm]. beta-glucuronidase reaction product export Deleobuvir, periplasmatic, no gene assigned.
- Deleobuvir [extracellular space] ⇌ Deleobuvir [periplasm]. Deleobuvir diffusion extracellular to periplasm, no gene assigned.
- Dimethylamine [extracellular space] ⇌ Dimethylamine [periplasm]. Dimethylamine diffusion extracellular to periplasm, no gene assigned.
- Dimethylamine [periplasm] + H+ [periplasm] ⇌ Dimethylamine [cytosol] + H+ [cytosol]. Dimethylamine transport via proton symport, reversible, periplasmatic, no gene assigned.
- Dimethyl sulfoxide [extracellular space] ⇌ Dimethyl sulfoxide [periplasm]. Dimethyl sulfoxide diffusion extracellular to periplasm, no gene assigned.
- Dimethyl sulfide [extracellular space] ⇌ Dimethyl sulfide [periplasm]. Dimethyl sulfide diffusion extracellular to periplasm, no gene assigned.
- 5-O-Desmethyl Donepezil [cytosol] → 5-O-Desmethyl Donepezil [periplasm]. beta-glucuronidase reaction product export 5-O-Desmethyl Donepezil, periplasmatic, no gene assigned.
- 5-O-Desmethyl Donepezil [extracellular space] ⇌ 5-O-Desmethyl Donepezil [periplasm]. 5-O-Desmethyl Donepezil diffusion extracellular to periplasm, no gene assigned.
- 6-O-Desmethyldonepezil [cytosol] → 6-O-Desmethyldonepezil [periplasm]. beta-glucuronidase reaction product export 6-O-Desmethyldonepezil, periplasmatic, no gene assigned.
- 6-O-Desmethyldonepezil [extracellular space] ⇌ 6-O-Desmethyldonepezil [periplasm]. 6-O-Desmethyldonepezil diffusion extracellular to periplasm, no gene assigned.
- Donepezil Metabolite M11 [extracellular space] ⇌ Donepezil Metabolite M11 [periplasm]. Donepezil Metabolite M11 diffusion extracellular to periplasm, no gene assigned.
- Donepezil Metabolite M11 [periplasm] + H+ [periplasm] → Donepezil Metabolite M11 [cytosol] + H+ [cytosol]. Glucuronate transport in via proton symport Donepezil Metabolite M11, periplasmatic, no gene assigned.
- Donepezil Metabolite M12 [extracellular space] ⇌ Donepezil Metabolite M12 [periplasm]. Donepezil Metabolite M12 diffusion extracellular to periplasm, no gene assigned.
- Donepezil Metabolite M12 [periplasm] + H+ [periplasm] → Donepezil Metabolite M12 [cytosol] + H+ [cytosol]. Glucuronate transport in via proton symport Donepezil Metabolite M12, periplasmatic, no gene assigned.
- Donepezil Metabolite M13 [extracellular space] ⇌ Donepezil Metabolite M13 [periplasm]. Donepezil Metabolite M13 diffusion extracellular to periplasm, no gene assigned.
- Donepezil Metabolite M13 [periplasm] + H+ [periplasm] → Donepezil Metabolite M13 [cytosol] + H+ [cytosol]. Glucuronate transport in via proton symport Donepezil Metabolite M13, periplasmatic, no gene assigned.
- Donepezil Metabolite M14 [extracellular space] ⇌ Donepezil Metabolite M14 [periplasm]. Donepezil Metabolite M14 diffusion extracellular to periplasm, no gene assigned.
- Donepezil Metabolite M14 [periplasm] + H+ [periplasm] → Donepezil Metabolite M14 [cytosol] + H+ [cytosol]. Glucuronate transport in via proton symport Donepezil Metabolite M14, periplasmatic, no gene assigned.
- Donepezil Metabolite M9 [cytosol] → Donepezil Metabolite M9 [periplasm]. beta-glucuronidase reaction product export Donepezil Metabolite M9, periplasmatic, no gene assigned.
- Donepezil Metabolite M9 [extracellular space] ⇌ Donepezil Metabolite M9 [periplasm]. Donepezil Metabolite M9 diffusion extracellular to periplasm, no gene assigned.
- Etravarine Dihydroxylated Glucuronide [extracellular space] ⇌ Etravarine Dihydroxylated Glucuronide [periplasm]. Etravarine Dihydroxylated Glucuronide diffusion extracellular to periplasm, no gene assigned.
- Etravarine Dihydroxylated Glucuronide [periplasm] + H+ [periplasm] → Etravarine Dihydroxylated Glucuronide [cytosol] + H+ [cytosol]. Glucuronate transport in via proton symport Etravarine Dihydroxylated Glucuronide, periplasmatic, no gene assigned.
- Etravarine Dihydroxylated (M4, M5, M6) [cytosol] → Etravarine Dihydroxylated (M4, M5, M6) [periplasm]. beta-glucuronidase reaction product export Etravarine Dihydroxylated (M4  M5  M6), periplasmatic, no gene assigned.
- Etravarine Dihydroxylated (M4, M5, M6) [extracellular space] ⇌ Etravarine Dihydroxylated (M4, M5, M6) [periplasm]. Etravarine Dihydroxylated (M4, M5, M6) diffusion extracellular to periplasm, no gene assigned.
- Dihydroxyvoriconazole Glucuronide [extracellular space] ⇌ Dihydroxyvoriconazole Glucuronide [periplasm]. Dihydroxyvoriconazole Glucuronide diffusion extracellular to periplasm, no gene assigned.
- Dihydroxyvoriconazole Glucuronide [periplasm] + H+ [periplasm] → Dihydroxyvoriconazole Glucuronide [cytosol] + H+ [cytosol]. Glucuronate transport in via proton symport Dihydroxyvoriconazole Glucuronide, periplasmatic, no gene assigned.
- Dihydroxyvoriconazole [cytosol] → Dihydroxyvoriconazole [periplasm]. beta-glucuronidase reaction product export Dihydroxyvoriconazole, periplasmatic, no gene assigned.
- Dihydroxyvoriconazole [extracellular space] ⇌ Dihydroxyvoriconazole [periplasm]. Dihydroxyvoriconazole diffusion extracellular to periplasm, no gene assigned.
- 2-deoxy-D-ribose [extracellular space] ⇌ 2-deoxy-D-ribose [periplasm]. 2-deoxy-D-ribose diffusion extracellular to periplasm, no gene assigned.
- ATP [cytosol] + 2-deoxy-D-ribose [periplasm] + H2O [cytosol] → ADP [cytosol] + 2-deoxy-D-ribose [cytosol] + H+ [cytosol] + phosphate [cytosol]. Deoxyribose transport via ABC system, periplasmatic, no gene assigned.
- Deoxyuridine [extracellular space] ⇌ Deoxyuridine [periplasm]. Deoxyuridine diffusion extracellular to periplasm, no gene assigned.
- Deoxyuridine [periplasm] + H+ [periplasm] → Deoxyuridine [cytosol] + H+ [cytosol]. deoxyuridine transport in via proton symport, periplasmatic, no gene assigned.
- Dextrorphan O-Glucuronide [extracellular space] ⇌ Dextrorphan O-Glucuronide [periplasm]. Dextrorphan O-Glucuronide diffusion extracellular to periplasm, no gene assigned.
- Dextrorphan O-Glucuronide [periplasm] + H+ [periplasm] → Dextrorphan O-Glucuronide [cytosol] + H+ [cytosol]. Glucuronate transport in via proton symport Dextrorphan O-Glucuronide, periplasmatic, no gene assigned.
- Dextrorphan [cytosol] → Dextrorphan [periplasm]. beta-glucuronidase reaction product export Dextrorphan, periplasmatic, no gene assigned.
- Dextrorphan [extracellular space] ⇌ Dextrorphan [periplasm]. Dextrorphan diffusion extracellular to periplasm, no gene assigned.
- Efavirenz Glucuronide [extracellular space] ⇌ Efavirenz Glucuronide [periplasm]. Efavirenz Glucuronide diffusion extracellular to periplasm, no gene assigned.
- Efavirenz Glucuronide [periplasm] + H+ [periplasm] → Efavirenz Glucuronide [cytosol] + H+ [cytosol]. Glucuronate transport in via proton symport Efavirenz Glucuronide, periplasmatic, no gene assigned.
- Efavirenz [cytosol] → Efavirenz [periplasm]. beta-glucuronidase reaction product export Efavirenz, periplasmatic, no gene assigned.
- Efavirenz [extracellular space] ⇌ Efavirenz [periplasm]. Efavirenz diffusion extracellular to periplasm, no gene assigned.
- Eltrombopag Glucuronide (M2) [extracellular space] ⇌ Eltrombopag Glucuronide (M2) [periplasm]. Eltrombopag Glucuronide (M2) diffusion extracellular to periplasm, no gene assigned.
- Eltrombopag Glucuronide (M2) [periplasm] + H+ [periplasm] → Eltrombopag Glucuronide (M2) [cytosol] + H+ [cytosol]. Glucuronate transport in via proton symport Eltrombopag Glucuronide (M2), periplasmatic, no gene assigned.
- Eltrombopag M3 (Glucuronide Conjugate) [extracellular space] ⇌ Eltrombopag M3 (Glucuronide Conjugate) [periplasm]. Eltrombopag M3 (Glucuronide Conjugate) diffusion extracellular to periplasm, no gene assigned.
- Eltrombopag M3 (Glucuronide Conjugate) [periplasm] + H+ [periplasm] → Eltrombopag M3 (Glucuronide Conjugate) [cytosol] + H+ [cytosol]. Glucuronate transport in via proton symport Eltrombopag M3 (Glucuronide Conjugate), periplasmatic, no gene assigned.
- Eltrombopag M4 (Glucuronide Conjugate) [extracellular space] ⇌ Eltrombopag M4 (Glucuronide Conjugate) [periplasm]. Eltrombopag M4 (Glucuronide Conjugate) diffusion extracellular to periplasm, no gene assigned.
- Eltrombopag M4 (Glucuronide Conjugate) [periplasm] + H+ [periplasm] → Eltrombopag M4 (Glucuronide Conjugate) [cytosol] + H+ [cytosol]. Glucuronate transport in via proton symport Eltrombopag M4 (Glucuronide Conjugate), periplasmatic, no gene assigned.
- Eltrombopag [cytosol] → Eltrombopag [periplasm]. beta-glucuronidase reaction product export Eltrombopag, periplasmatic, no gene assigned.
- Eltrombopag [extracellular space] ⇌ Eltrombopag [periplasm]. Eltrombopag diffusion extracellular to periplasm, no gene assigned.
- 17beta-estradiol 3-glucosiduronic acid [extracellular space] ⇌ 17beta-estradiol 3-glucosiduronic acid [periplasm]. 17beta-estradiol 3-glucosiduronic acid diffusion extracellular to periplasm, no gene assigned.
- 17beta-estradiol 3-glucosiduronic acid [periplasm] + H+ [periplasm] → 17beta-estradiol 3-glucosiduronic acid [cytosol] + H+ [cytosol]. Glucuronate transport in via proton symport estradiol-17-glucuronide, periplasmatic, no gene assigned.
- Estradiol c [cytosol] → Estradiol c [periplasm]. beta-glucuronidase reaction product export estradiol, periplasmatic, no gene assigned.
- Estradiol c [extracellular space] ⇌ Estradiol c [periplasm]. estradiol diffusion extracellular to periplasm, no gene assigned.
- 16-Glucuronide-estriol [extracellular space] ⇌ 16-Glucuronide-estriol [periplasm]. 16-Glucuronide-estriol diffusion extracellular to periplasm, no gene assigned.
- 16-Glucuronide-estriol [periplasm] + H+ [periplasm] → 16-Glucuronide-estriol [cytosol] + H+ [cytosol]. Glucuronate transport in via proton symport estriol-16-glucuronide, periplasmatic, no gene assigned.
- Estriol c [cytosol] → Estriol c [periplasm]. beta-glucuronidase reaction product export estriol, periplasmatic, no gene assigned.
- Estriol c [extracellular space] ⇌ Estriol c [periplasm]. estriol diffusion extracellular to periplasm, no gene assigned.
- estrone 3-glucosiduronic acid [extracellular space] ⇌ estrone 3-glucosiduronic acid [periplasm]. estrone 3-glucosiduronic acid diffusion extracellular to periplasm, no gene assigned.
- estrone 3-glucosiduronic acid [periplasm] + H+ [periplasm] → estrone 3-glucosiduronic acid [cytosol] + H+ [cytosol]. Glucuronate transport in via proton symport Estrone-3-glucuronide, periplasmatic, no gene assigned.
- Estrone cytosol [extracellular space] ⇌ Estrone cytosol [periplasm]. estrone diffusion extracellular to periplasm, no gene assigned.
- Estrone cytosol [cytosol] → Estrone cytosol [periplasm]. beta-glucuronidase reaction product export estrone, periplasmatic, no gene assigned.
- Ethanolamine [extracellular space] ⇌ Ethanolamine [periplasm]. etha[c] diffusion extracellular to periplasm, no gene assigned.
- Ethanolamine [periplasm] + H+ [periplasm] → Ethanolamine [cytosol] + H+ [cytosol]. Ethanolamine transport in via proton symport, periplasmatic, no gene assigned.
- ethanesulfonate [extracellular space] ⇌ ethanesulfonate [periplasm]. ethanesulfonate diffusion extracellular to periplasm, no gene assigned.
- ATP [cytosol] + ethanesulfonate [periplasm] + H2O [cytosol] → ADP [cytosol] + ethanesulfonate [cytosol] + H+ [cytosol] + phosphate [cytosol]. ethanesulfonate transport via ABC system, periplasmatic, no gene assigned.
- Ethanol [extracellular space] ⇌ Ethanol [periplasm]. ethanol diffusion extracellular to periplasm, no gene assigned.
- Ethanol [periplasm] + H+ [periplasm] ⇌ Ethanol [cytosol] + H+ [cytosol]. ethanol reversible transport via proton symport, periplasmatic, no gene assigned.
- Ezetimibe Glucuronide [extracellular space] ⇌ Ezetimibe Glucuronide [periplasm]. Ezetimibe Glucuronide diffusion extracellular to periplasm, no gene assigned.
- Ezetimibe Glucuronide [periplasm] + H+ [periplasm] → Ezetimibe Glucuronide [cytosol] + H+ [cytosol]. Glucuronate transport in via proton symport Ezetimibe Glucuronide, periplasmatic, no gene assigned.
- Ezetimibe [cytosol] → Ezetimibe [periplasm]. beta-glucuronidase reaction product export Ezetimibe, periplasmatic, no gene assigned.
- Ezetimibe [extracellular space] ⇌ Ezetimibe [periplasm]. Ezetimibe diffusion extracellular to periplasm, no gene assigned.
- formaldehyde [extracellular space] ⇌ formaldehyde [periplasm]. formaldehyde diffusion extracellular to periplasm, no gene assigned.
- formaldehyde [periplasm] ⇌ formaldehyde [cytosol]. Free Diffusion, periplasmatic, no gene assigned.
- 5-Fluorocytosine [extracellular space] ⇌ 5-Fluorocytosine [periplasm]. 5-Fluorocytosine diffusion extracellular to periplasm, no gene assigned.
- 5-Fluorocytosine [periplasm] ⇌ 5-Fluorocytosine [cytosol]. 5-fluorocytosine transport via Faciliated Diffusion, periplasmatic, no gene assigned.
- Fe2+ [extracellular space] ⇌ Fe2+ [periplasm]. Fe2+ diffusion extracellular to periplasm, no gene assigned.
- ATP [cytosol] + Fe2+ [periplasm] + H2O [cytosol] → ADP [cytosol] + Fe2+ [cytosol] + H+ [cytosol] + phosphate [cytosol]. iron (II) transport via ABC system, periplasmatic, no gene assigned.
- Fe3+ [extracellular space] ⇌ Fe3+ [periplasm]. Fe3+ diffusion extracellular to periplasm, no gene assigned.
- ATP [cytosol] + Fe3+ [periplasm] + H2O [cytosol] → ADP [cytosol] + Fe3+ [cytosol] + H+ [cytosol] + phosphate [cytosol]. iron (III) transport via ABC system, periplasmatic (EC 3.6.3.30), no gene assigned.
- Fe3+ [periplasm] → Fe3+ [cytosol]. iron III transport, periplasmatic, no gene assigned.
- Ferrichrome [extracellular space] ⇌ Ferrichrome [periplasm]. Ferrichrome diffusion extracellular to periplasm, no gene assigned.
- ATP [cytosol] + Ferrichrome [periplasm] + H2O [cytosol] → ADP [cytosol] + Ferrichrome [cytosol] + H+ [cytosol] + phosphate [cytosol]. Ferrichrome transport via ABC module, periplasmatic (EC 3.6.3.34), no gene assigned.
- Folate [cytosol] → Folate [periplasm]. Folate secretion, periplasmatic, no gene assigned.
- Folate [extracellular space] ⇌ Folate [periplasm]. Folate diffusion extracellular to periplasm, no gene assigned.
- Formate [extracellular space] ⇌ Formate [periplasm]. Formate diffusion extracellular to periplasm, no gene assigned.
- Formate [periplasm] ⇌ Formate [cytosol]. formate transport via diffusion, periplasmatic, no gene assigned.
- D-Fructuronate [extracellular space] ⇌ D-Fructuronate [periplasm]. D-Fructuronate diffusion extracellular to periplasm, no gene assigned.
- D-Fructuronate [periplasm] + H+ [periplasm] ⇌ D-Fructuronate [cytosol] + H+ [cytosol]. D-fructuronate transport via proton symport, reversible, periplasmatic, no gene assigned.
- D-Fructose [extracellular space] ⇌ D-Fructose [periplasm]. D-Fructose diffusion extracellular to periplasm, no gene assigned.
- D-Fructose [periplasm] + Phosphoenolpyruvate [cytosol] → D-Fructose 1-phosphate [cytosol] + Pyruvate [cytosol]. D-fructose transport via PEP:Pyr PTS, periplasmatic, no gene assigned.
- L-Fucose 1-phosphate [extracellular space] ⇌ L-Fucose 1-phosphate [periplasm]. L-Fucose 1-phosphate diffusion extracellular to periplasm, no gene assigned.
- L-Fucose 1-phosphate [periplasm] + 2 phosphate [cytosol] ⇌ L-Fucose 1-phosphate [cytosol] + 2 phosphate [periplasm]. Fucose 1-phosphate transport via phosphate antiport, periplasmatic, no gene assigned.
- Fumarate [extracellular space] ⇌ Fumarate [periplasm]. Fumarate diffusion extracellular to periplasm, no gene assigned.
- Fumarate [periplasm] + 2 H+ [periplasm] → Fumarate [cytosol] + 2 H+ [cytosol]. Fumarate transport via proton symport (2 H), periplasmatic, no gene assigned.
- Fumarate [cytosol] ⇌ Fumarate [periplasm]. Fumarate transport via diffusion, periplasmatic, no gene assigned.
- Fumarate [periplasm] + H+ [periplasm] → Fumarate [cytosol] + H+ [cytosol]. fumarate irreversible transport via symport, periplasmatic, no gene assigned.
- fluvstatin-glucuronide [extracellular space] ⇌ fluvstatin-glucuronide [periplasm]. fluvstatin-glucuronide diffusion extracellular to periplasm, no gene assigned.
- fluvstatin-glucuronide [periplasm] + H+ [periplasm] → fluvstatin-glucuronide [cytosol] + H+ [cytosol]. Glucuronate transport in via proton symport fluvstatin-glucuronide, periplasmatic, no gene assigned.
- des-isopropyl-dihydro-fluvastatin-tetranor-glucuronide [extracellular space] ⇌ des-isopropyl-dihydro-fluvastatin-tetranor-glucuronide [periplasm]. des-isopropyl-dihydro-fluvastatin-tetranor-glucuronide diffusion extracellular to periplasm, no gene assigned.
- des-isopropyl-dihydro-fluvastatin-tetranor-glucuronide [periplasm] + H+ [periplasm] → des-isopropyl-dihydro-fluvastatin-tetranor-glucuronide [cytosol] + H+ [cytosol]. Glucuronate transport in via proton symport des-isopropyl-dihydro-fluvastatin-tetranor-glucuronide, periplasmatic, no gene assigned.
- des-isopropyl-dihydro-fluvastatin-tetranor [cytosol] → des-isopropyl-dihydro-fluvastatin-tetranor [periplasm]. beta-glucuronidase reaction product export des-isopropyl-dihydro-fluvastatin-tetranor, periplasmatic, no gene assigned.
- des-isopropyl-dihydro-fluvastatin-tetranor [extracellular space] ⇌ des-isopropyl-dihydro-fluvastatin-tetranor [periplasm]. des-isopropyl-dihydro-fluvastatin-tetranor diffusion extracellular to periplasm, no gene assigned.
- fluvastatin [cytosol] → fluvastatin [periplasm]. beta-glucuronidase reaction product export fluvastatin, periplasmatic, no gene assigned.
- fluvastatin [extracellular space] ⇌ fluvastatin [periplasm]. fluvastatin diffusion extracellular to periplasm, no gene assigned.
- D-Glucose 6-phosphate [extracellular space] ⇌ D-Glucose 6-phosphate [periplasm]. D-Glucose 6-phosphate diffusion extracellular to periplasm, no gene assigned.
- D-Glucose 6-phosphate [periplasm] + 2 phosphate [cytosol] → D-Glucose 6-phosphate [cytosol] + 2 phosphate [periplasm]. Glucose-6-phosphate transport via phosphate antiport, periplasmatic, no gene assigned.
- D-Galactonate [extracellular space] ⇌ D-Galactonate [periplasm]. D-Galactonate diffusion extracellular to periplasm, no gene assigned.
- D-Galactonate [periplasm] + H+ [periplasm] ⇌ D-Galactonate [cytosol] + H+ [cytosol]. D-galactonate transport via proton symport, reversible, periplasmatic, no gene assigned.
- D-Galactarate [extracellular space] ⇌ D-Galactarate [periplasm]. D-Galactarate diffusion extracellular to periplasm, no gene assigned.
- D-Galactarate [periplasm] + H+ [periplasm] ⇌ D-Galactarate [cytosol] + H+ [cytosol]. galactarate transport in via proton symport, periplasmatic, no gene assigned.
- galactitol [extracellular space] ⇌ galactitol [periplasm]. galactitol diffusion extracellular to periplasm, no gene assigned.
- galactitol [periplasm] + Phosphoenolpyruvate [cytosol] → Galactitol 1-phosphate [cytosol] + Pyruvate [cytosol]. Galactitol transport via PEP:Pyr PTS, periplasmatic, no gene assigned.
- D-Galacturonate [cytosol] + H+ [cytosol] ⇌ D-Galacturonate [periplasm] + H+ [periplasm]. galacturonate transport in via proton symport, periplasmatic, no gene assigned.
- D-Galacturonate [extracellular space] ⇌ D-Galacturonate [periplasm]. D-Galacturonate diffusion extracellular to periplasm, no gene assigned.
- D-Galactose [extracellular space] ⇌ D-Galactose [periplasm]. D-Galactose diffusion extracellular to periplasm, no gene assigned.
- ATP [cytosol] + D-Galactose [periplasm] + H2O [cytosol] → ADP [cytosol] + D-Galactose [cytosol] + H+ [cytosol] + phosphate [cytosol]. D-galactose transport via ABC system, periplasmatic (EC 3.6.3.17), no gene assigned.
- D-Galactose [periplasm] ⇌ D-Galactose [cytosol]. Galactose Transport (Uniport), periplasmatic, no gene assigned.
- D-Galactose [periplasm] + 2 H+ [periplasm] → D-Galactose [cytosol] + 2 H+ [cytosol]. D-Galactose Transport via Proton Symport, periplasmatic, no gene assigned.
- D-Glucosamine [extracellular space] ⇌ D-Glucosamine [periplasm]. D-Glucosamine diffusion extracellular to periplasm, no gene assigned.
- D-Glucosamine [periplasm] + Phosphoenolpyruvate [cytosol] → D-Glucosamine 6-phosphate [cytosol] + Pyruvate [cytosol]. D-glucosamine transport via PEP:Pyr PTS, periplasmatic, no gene assigned.
- gamma-butyrobetaine [cytosol] → gamma-butyrobetaine [periplasm]. gamma-butyrobetaine transport, periplasmatic, no gene assigned.
- glycocholate [extracellular space] ⇌ glycocholate [periplasm]. Glycocholate diffusion extracellular to periplasm, no gene assigned.
- glucuronide-conjugate of 3-methoxy-acetaminophen [extracellular space] ⇌ glucuronide-conjugate of 3-methoxy-acetaminophen [periplasm]. glucuronide-conjugate of 3-methoxy-acetaminophen diffusion extracellular to periplasm, no gene assigned.
- glucuronide-conjugate of 3-methoxy-acetaminophen [periplasm] + H+ [periplasm] → glucuronide-conjugate of 3-methoxy-acetaminophen [cytosol] + H+ [cytosol]. Glucuronate transport in via proton symport glucuronide-conjugate of 3-methoxy-acetaminophen, periplasmatic, no gene assigned.
- D-gluconate [extracellular space] ⇌ D-gluconate [periplasm]. D-gluconate diffusion extracellular to periplasm, no gene assigned.
- D-gluconate [periplasm] + H+ [periplasm] ⇌ D-gluconate [cytosol] + H+ [cytosol]. D-gluconate transport via proton symport, reversible, periplasmatic, no gene assigned.
- D-glucarate(2-) [extracellular space] ⇌ D-glucarate(2-) [periplasm]. D-glucarate(2-) diffusion extracellular to periplasm, no gene assigned.
- D-glucarate(2-) [periplasm] + H+ [periplasm] ⇌ D-glucarate(2-) [cytosol] + H+ [cytosol]. glucarate transport in via proton symport, periplasmatic, no gene assigned.
- D-glucuronate [extracellular space] ⇌ D-glucuronate [periplasm]. D-glucuronate diffusion extracellular to periplasm, no gene assigned.
- D-glucuronate [periplasm] + H+ [periplasm] ⇌ D-glucuronate [cytosol] + H+ [cytosol]. glucuronate transport in via proton symport, periplasmatic, no gene assigned.
- D-glucose [extracellular space] ⇌ D-glucose [periplasm]. D-glucose diffusion extracellular to periplasm, no gene assigned.
- ATP [cytosol] + D-glucose [periplasm] + H2O [cytosol] → ADP [cytosol] + D-glucose [cytosol] + H+ [cytosol] + phosphate [cytosol]. D-glucose transport via ABC system, periplasmatic (EC 3.6.3.17), no gene assigned.
- D-glucose [periplasm] + Phosphoenolpyruvate [cytosol] → D-Glucose 6-phosphate [cytosol] + Pyruvate [cytosol]. D-glucose transport via PEP:Pyr PTS, periplasmatic, no gene assigned.
- D-glucose [periplasm] + H+ [periplasm] → D-glucose [cytosol] + H+ [cytosol]. D-glucose transport in via proton symport, periplasmatic, no gene assigned.
- L-glutamine [extracellular space] ⇌ L-glutamine [periplasm]. L-glutamine diffusion extracellular to periplasm, no gene assigned.
- ATP [cytosol] + L-glutamine [periplasm] + H2O [cytosol] → ADP [cytosol] + L-glutamine [cytosol] + H+ [cytosol] + phosphate [cytosol]. L-glutamine transport via ABC system, periplasmatic (EC 3.6.3.21), no gene assigned.
- L-glutamine [periplasm] + H+ [periplasm] ⇌ L-glutamine [cytosol] + H+ [cytosol]. L-glutamine reversible transport via proton symport, periplasmatic, no gene assigned.
- Galantamine Glucuronide [extracellular space] ⇌ Galantamine Glucuronide [periplasm]. Galantamine Glucuronide diffusion extracellular to periplasm, no gene assigned.
- Galantamine Glucuronide [periplasm] + H+ [periplasm] → Galantamine Glucuronide [cytosol] + H+ [cytosol]. Glucuronate transport in via proton symport Galantamine Glucuronide, periplasmatic, no gene assigned.
- Galantamine [cytosol] → Galantamine [periplasm]. beta-glucuronidase reaction product export Galantamine, periplasmatic, no gene assigned.
- Galantamine [extracellular space] ⇌ Galantamine [periplasm]. Galantamine diffusion extracellular to periplasm, no gene assigned.
- L-glutamate [extracellular space] ⇌ L-glutamate [periplasm]. L-glutamate diffusion extracellular to periplasm, no gene assigned.
- ATP [cytosol] + L-glutamate [periplasm] + H2O [cytosol] → ADP [cytosol] + L-glutamate [cytosol] + H+ [cytosol] + phosphate [cytosol]. L-glutamate transport via ABC system, periplasmatic (EC 3.6.3.21), no gene assigned.
- L-glutamate [periplasm] + H+ [periplasm] → L-glutamate [cytosol] + H+ [cytosol]. L-glutamate transport in via proton symport, periplasmatic, no gene assigned.
- L-glutamate [periplasm] + Sodium [periplasm] → L-glutamate [cytosol] + Sodium [cytosol]. Major Facilitator (Mfs) Tcdb:2.A.18.6.3, periplasmatic, no gene assigned.
- Glycyl-L-asparagine [extracellular space] ⇌ Glycyl-L-asparagine [periplasm]. Glycyl-L-asparagine diffusion extracellular to periplasm, no gene assigned.
- ATP [cytosol] + Glycyl-L-asparagine [periplasm] + H2O [cytosol] → ADP [cytosol] + Glycyl-L-asparagine [cytosol] + H+ [cytosol] + phosphate [cytosol]. Glycyl-L-asparagine transport via ABC system, periplasmatic, no gene assigned.
- Glycyl-L-aspartate [extracellular space] ⇌ Glycyl-L-aspartate [periplasm]. Glycyl-L-aspartate diffusion extracellular to periplasm, no gene assigned.
- ATP [cytosol] + Glycyl-L-aspartate [periplasm] + H2O [cytosol] → ADP [cytosol] + Glycyl-L-aspartate [cytosol] + H+ [cytosol] + phosphate [cytosol]. Glycyl-L-aspartate transport via ABC system, periplasmatic, no gene assigned.
- glycine betaine [extracellular space] ⇌ glycine betaine [periplasm]. glycine betaine diffusion extracellular to periplasm, no gene assigned.
- ATP [cytosol] + glycine betaine [periplasm] + H2O [cytosol] → ADP [cytosol] + glycine betaine [cytosol] + H+ [cytosol] + phosphate [cytosol]. Glycine betaine transport via ABC system, periplasmatic, no gene assigned.
- glycine betaine [periplasm] + H+ [periplasm] ⇌ glycine betaine [cytosol] + H+ [cytosol]. Glycine betaine transport via proton symport, reversible, periplasmatic, no gene assigned.

Subsystem: Transport, periplasmatic